Carbon metabolism - Rosa chinensis (China rose)
KEGG pathway rcn01200
Organism: Rosa chinensis (China rose) (Eukaryotes > Plants > Eudicots > Rose family)
Derived from the reference map by orthology, which does not show that the pathway is active here.
Class: Pathway map

Carbon metabolism is the most basic aspect of life. This map presents an overall view of central carbon metabolism, where the number of carbons is shown for each compound denoted by a circle, excluding a cofactor (CoA, CoM, THF, or THMPT) that is replaced by an asterisk. The map contains carbon utilization pathways of glycolysis (map00010), pentose phosphate pathway (map00030), and citrate cycle (map00020), and six known carbon fixation pathways (map00710 and map00720) as well as some pathways of methane metabolism (map00680). The six carbon fixation pathways are: (1) reductive pentose phosphate cycle (Calvin cycle) in plants and cyanobacteria that perform oxygenic photosynthesis, (2) reductive citrate cycle in photosynthetic green sulfur bacteria and some chemolithoautotrophs, (3) 3-hydroxypropionate bi-cycle in photosynthetic green nonsulfur bacteria, two variants of 4-hydroxybutyrate pathways in Crenarchaeota called (4) hydroxypropionate-hydroxybutyrate cycle and (5) dicarboxylate-hydroxybutyrate cycle, and (6) reductive acetyl-CoA pathway in methanogenic bacteria.

Reductive pentose phosphate cycle (Calvin cycle) (module M00165, complete in this genome):
Step 1: CO2 + D-Ribulose 1,5-bisphosphate => 3-Phospho-D-glycerate. D-Ribulose 1,5-bisphosphate + CO2 + H2O <=> 2 3-Phospho-D-glycerate (R00024, EC 4.1.1.39). Catalysed by ribulose-bisphosphate carboxylase large chain: 112203769; ribulose-bisphosphate carboxylase small chain: 112189957, 112195799, 112196410.
Step 2: 3-Phospho-D-glycerate <=> 3-Phospho-D-glyceroyl phosphate. ATP + 3-Phospho-D-glycerate <=> ADP + 3-Phospho-D-glyceroyl phosphate (R01512, EC 2.7.2.3). Catalysed by phosphoglycerate kinase: 112164952, 112165210, 112191262.
Step 3: 3-Phospho-D-glyceroyl phosphate <=> D-Glyceraldehyde 3-phosphate. D-Glyceraldehyde 3-phosphate + Orthophosphate + NAD+ <=> 3-Phospho-D-glyceroyl phosphate + NADH + H+ (R01061, EC 1.2.1.12). Catalysed by glyceraldehyde 3-phosphate dehydrogenase (phosphorylating): 112166143, 112179622, 112179899, 112181644, 112189839, 112189840, 112197548. Alternatively: D-Glyceraldehyde 3-phosphate + Orthophosphate + NADP+ <=> 3-Phospho-D-glyceroyl phosphate + NADPH + H+ (R01063, EC 1.2.1.13). Catalysed by glyceraldehyde-3-phosphate dehydrogenase (NADP+) (phosphorylating): 112177102, 112188936.
Step 4: D-Glyceraldehyde 3-phosphate <=> Glycerone phosphate (R01015, EC 5.3.1.1). Catalysed by triosephosphate isomerase (TIM): 112166323, 112173908, 112185299.
Step 5: D-Glyceraldehyde 3-phosphate + Glycerone phosphate <=> D-Fructose 1,6-bisphosphate. D-Fructose 1,6-bisphosphate <=> Glycerone phosphate + D-Glyceraldehyde 3-phosphate (R01068, EC 4.1.2.13). Catalysed by fructose-bisphosphate aldolase, class I: 112171994, 112195180, 112195181, 112198215, 112202072.
Step 6: D-Fructose 1,6-bisphosphate => D-Fructose 6-phosphate. D-Fructose 1,6-bisphosphate + H2O <=> D-Fructose 6-phosphate + Orthophosphate (R00762, EC 3.1.3.11). Catalysed by fructose-1,6-bisphosphatase I: 112173448, 112174816, 112176029, 112178813, 112179851, 112195199.
Step 7: D-Fructose 6-phosphate + D-Glyceraldehyde 3-phosphate <=> D-Erythrose 4-phosphate + D-Xylulose 5-phosphate (R01067, EC 2.2.1.1). Catalysed by transketolase: 112177156.
Step 8: D-Erythrose 4-phosphate + Glycerone phosphate => Sedoheptulose 1,7-bisphosphate. Sedoheptulose 1,7-bisphosphate <=> Glycerone phosphate + D-Erythrose 4-phosphate (R01829, EC 4.1.2.13). Catalysed by fructose-bisphosphate aldolase, class I: 112171994, 112195180, 112195181, 112198215, 112202072.
Step 9: From the product of step 7: D-Erythrose 4-phosphate + D-Fructose 6-phosphate <=> Sedoheptulose 7-phosphate + D-Glyceraldehyde 3-phosphate. Sedoheptulose 7-phosphate + D-Glyceraldehyde 3-phosphate <=> D-Erythrose 4-phosphate + D-Fructose 6-phosphate (R08575, EC 2.2.1.2). Catalysed by transaldolase: 112180197, 112198140.
Step 10: From the product of step 8: Sedoheptulose 1,7-bisphosphate => Sedoheptulose 7-phosphate. Sedoheptulose 1,7-bisphosphate + H2O <=> Sedoheptulose 7-phosphate + Orthophosphate (R01845, EC 3.1.3.37). Catalysed by sedoheptulose-bisphosphatase: 112165926, 112182904.
Step 11: Sedoheptulose 7-phosphate + D-Glyceraldehyde 3-phosphate <=> D-Ribose 5-phosphate + D-Xylulose 5-phosphate (R01641, EC 2.2.1.1). Catalysed by transketolase: 112177156.
Step 12: D-Ribose 5-phosphate <=> D-Ribulose 5-phosphate (R01056, EC 5.3.1.6). Catalysed by ribose 5-phosphate isomerase A: 112166484, 112187906, 112193572, 112196872, 112199255, 112203234.
Step 13: From the product of step 11: D-Xylulose 5-phosphate <=> D-Ribulose 5-phosphate. D-Ribulose 5-phosphate <=> D-Xylulose 5-phosphate (R01529, EC 5.1.3.1). Catalysed by ribulose-phosphate 3-epimerase: 112177251, 112189414.
Step 14: D-Ribulose 5-phosphate => D-Ribulose 1,5-bisphosphate. ATP + D-Ribulose 5-phosphate <=> ADP + D-Ribulose 1,5-bisphosphate (R01523, EC 2.7.1.19). Catalysed by phosphoribulokinase: 112179079.

Photorespiration (module M00532, complete in this genome):
Step 1: D-Ribulose 1,5-bisphosphate => 2-Phosphoglycolate + 3-Phospho-D-glycerate. D-Ribulose 1,5-bisphosphate + Oxygen <=> 3-Phospho-D-glycerate + 2-Phosphoglycolate (R03140, EC 4.1.1.39). Catalysed by ribulose-bisphosphate carboxylase large chain: 112203769; ribulose-bisphosphate carboxylase small chain: 112189957, 112195799, 112196410.
Step 2: 2-Phosphoglycolate => Glycolate. 2-Phosphoglycolate + H2O <=> Glycolate + Orthophosphate (R01334, EC 3.1.3.18). Catalysed by phosphoglycolate phosphatase: 112193493, 112201419.
Step 3: Glycolate + Oxygen <=> Glyoxylate + Hydrogen peroxide (R00475, EC 1.1.3.15). Catalysed by (S)-2-hydroxy-acid oxidase: 112165571, 112167524, 112174854, 112174855, 112174857, 112183338, 112183340.
Step 4: Hydrogen peroxide => Oxygen. 2 Hydrogen peroxide <=> Oxygen + 2 H2O (R00009, EC 1.11.1.6). Catalysed by catalase: 112176552.
Step 5: From the product of step 3: Glyoxylate + L-Glutamate => 2-Oxoglutarate + Glycine. Glycine + 2-Oxoglutarate <=> Glyoxylate + L-Glutamate (R00372, EC 2.6.1.4, 2.6.1.44). Catalysed by alanine-glyoxylate transaminase / (R)-3-amino-2-methylpropionate-pyruvate transaminase: 112174473, 112186512, 112194838; alanine-glyoxylate transaminase / serine-glyoxylate transaminase / serine-pyruvate transaminase: 112164231, 112164572, 112183598; glutamate--glyoxylate aminotransferase: 112197874.
- Alternative to step 5: Glyoxylate => Glycine. L-Alanine + Glyoxylate <=> Pyruvate + Glycine (R00369, EC 2.6.1.44). Catalysed by alanine-glyoxylate transaminase / (R)-3-amino-2-methylpropionate-pyruvate transaminase: 112174473, 112186512, 112194838; alanine-glyoxylate transaminase / serine-glyoxylate transaminase / serine-pyruvate transaminase: 112164231, 112164572, 112183598; glutamate--glyoxylate aminotransferase: 112197874.
Step 6: Glycine => L-Serine. 5,10-Methylenetetrahydrofolate + Glycine + H2O <=> Tetrahydrofolate + L-Serine (R00945, EC 2.1.2.1). Catalysed by glycine hydroxymethyltransferase: 112176912, 112178922, 112179503, 112180751, 112190380, 112196187.
Step 7: L-Serine + Glyoxylate <=> Hydroxypyruvate + Glycine (R00588, EC 2.6.1.45). Catalysed by alanine-glyoxylate transaminase / serine-glyoxylate transaminase / serine-pyruvate transaminase: 112164231, 112164572, 112183598.
Step 8: Hydroxypyruvate => D-Glycerate. D-Glycerate + NAD+ <=> Hydroxypyruvate + NADH + H+ (R01388, EC 1.1.1.29, 1.1.1.81). Catalysed by glycerate dehydrogenase: 112177104; glyoxylate/hydroxypyruvate reductase: 112173089, 112178879, 112178893, 112178898, 112178909, 112178919, 112182413. Alternatively: D-Glycerate + NADP+ <=> Hydroxypyruvate + NADPH + H+ (R01392, EC 1.1.1.79, 1.1.1.81). Catalysed by glyoxylate/hydroxypyruvate reductase: 112173089, 112178879, 112178893, 112178898, 112178909, 112178919, 112182413; glyoxylate/succinic semialdehyde reductase: 112188289, 112193088.
Step 9: D-Glycerate => 3-Phospho-D-glycerate. ATP + D-Glycerate <=> ADP + 3-Phospho-D-glycerate (R01514, EC 2.7.1.31). Catalysed by D-glycerate 3-kinase: 112187907.
Step 10: From the product of step 7: Glycine => Ammonia. Glycine + Tetrahydrofolate + NAD+ <=> 5,10-Methylenetetrahydrofolate + Ammonia + CO2 + NADH + H+ (R01221, EC 1.4.1.27). Catalysed by glycine cleavage system P protein (glycine dehydrogenase): 112169891; dihydrolipoyl dehydrogenase: 112197861, 112200427; glycine cleavage system T protein (aminomethyltransferase): 112165771; glycine cleavage system H protein: 112166318, 112179987.

Pentose phosphate pathway (Pentose phosphate cycle) (module M00004, complete in this genome):
Step 1: beta-D-Glucose 6-phosphate => D-Glucono-1,5-lactone 6-phosphate. beta-D-Glucose 6-phosphate + NADP+ <=> D-Glucono-1,5-lactone 6-phosphate + NADPH + H+ (R02736, EC 1.1.1.363, 1.1.1.49). Catalysed by glucose-6-phosphate 1-dehydrogenase: 112185338, 112187722, 112187819, 112193013, 112200384. Alternatively: beta-D-Glucose 6-phosphate + NAD+ <=> D-Glucono-1,5-lactone 6-phosphate + NADH + H+ (R10907, EC 1.1.1.363). Catalysed by glucose-6-phosphate 1-dehydrogenase: 112185338, 112187722, 112187819, 112193013, 112200384.
Step 2: D-Glucono-1,5-lactone 6-phosphate => 6-Phospho-D-gluconate. D-Glucono-1,5-lactone 6-phosphate + H2O <=> 6-Phospho-D-gluconate (R02035, EC 3.1.1.31). Catalysed by 6-phosphogluconolactonase: 112184291, 112198111.
Step 3: 6-Phospho-D-gluconate => D-Ribulose 5-phosphate. 6-Phospho-D-gluconate + NADP+ <=> D-Ribulose 5-phosphate + CO2 + NADPH + H+ (R01528, EC 1.1.1.44). Catalysed by 6-phosphogluconate dehydrogenase: 112176882, 112186059. Alternatively: 6-Phospho-D-gluconate + NAD+ <=> D-Ribulose 5-phosphate + CO2 + NADH + H+ (R10221, EC 1.1.1.343). Catalysed by 6-phosphogluconate dehydrogenase: 112176882, 112186059.
Step 4: D-Ribulose 5-phosphate <=> D-Xylulose 5-phosphate. Reaction R01529 (112177251, 112189414), as in step 13 of module M00165.
Step 5: From the product of step 3: D-Ribulose 5-phosphate <=> D-Ribose 5-phosphate. Reaction R01056 (112166484, 112187906, 112193572, 112196872, 112199255, 112203234), as in step 12 of module M00165.
Step 6: D-Ribose 5-phosphate + D-Xylulose 5-phosphate <=> Sedoheptulose 7-phosphate + D-Glyceraldehyde 3-phosphate. Reaction R01641 (112177156), as in step 11 of module M00165.
Step 7: Sedoheptulose 7-phosphate + D-Glyceraldehyde 3-phosphate <=> D-Erythrose 4-phosphate + D-Fructose 6-phosphate. Reaction R08575 (112180197, 112198140), as in step 9 of module M00165.
Step 8: D-Erythrose 4-phosphate + D-Xylulose 5-phosphate <=> D-Fructose 6-phosphate + D-Glyceraldehyde 3-phosphate. Reaction R01067 (112177156), as in step 7 of module M00165.
Step 9: D-Fructose 6-phosphate <=> alpha-D-Glucose 6-phosphate. alpha-D-Glucose 6-phosphate <=> D-Fructose 6-phosphate (R13199, EC 5.3.1.9). Catalysed by glucose-6-phosphate isomerase: 112173694, 112178365, 112178366, 112178743.
Step 10: alpha-D-Glucose 6-phosphate <=> beta-D-Glucose 6-phosphate (R02739, EC 5.3.1.9). Catalysed by glucose-6-phosphate isomerase: 112173694, 112178365, 112178366, 112178743.

Glycolysis (Embden-Meyerhof pathway), glucose => pyruvate (module M00001, complete in this genome):
Step 1: alpha-D-Glucose => alpha-D-Glucose 6-phosphate. ATP + alpha-D-Glucose <=> ADP + alpha-D-Glucose 6-phosphate (R01786, EC 2.7.1.1). Catalysed by hexokinase: 112174711, 112183884, 112185981, 112186816.
Step 2: alpha-D-Glucose 6-phosphate <=> D-Fructose 6-phosphate. Reaction R13199 (112173694, 112178365, 112178366, 112178743), as in step 9 of module M00004.
Step 3: D-Fructose 6-phosphate => D-Fructose 1,6-bisphosphate. ATP + D-Fructose 6-phosphate <=> ADP + D-Fructose 1,6-bisphosphate (R00756, EC 2.7.1.11). Catalysed by 6-phosphofructokinase 1: 112164665, 112172108, 112187986, 112188750, 112189773, 112194105.
Step 4: D-Fructose 1,6-bisphosphate <=> Glycerone phosphate + D-Glyceraldehyde 3-phosphate. Reaction R01068 (112171994, 112195180, 112195181, 112198215, 112202072), as in step 5 of module M00165.
Step 5: Glycerone phosphate <=> D-Glyceraldehyde 3-phosphate. Reaction R01015 (112166323, 112173908, 112185299), as in step 4 of module M00165.
Step 6: D-Glyceraldehyde 3-phosphate <=> 3-Phospho-D-glyceroyl phosphate. Reaction R01061 (112166143, 112179622, 112179899, 112181644, 112189839, 112189840, 112197548), as in step 3 of module M00165. Alternatively: Reaction R01063 (112177102, 112188936), as in step 3 of module M00165.
Step 7: 3-Phospho-D-glyceroyl phosphate <=> 3-Phospho-D-glycerate. Reaction R01512 (112164952, 112165210, 112191262), as in step 2 of module M00165.
Step 8: 3-Phospho-D-glycerate <=> 2-Phospho-D-glycerate. 2-Phospho-D-glycerate <=> 3-Phospho-D-glycerate (R01518, EC 5.4.2.11, 5.4.2.12). Catalysed by 2,3-bisphosphoglycerate-dependent phosphoglycerate mutase: 112176811, 112189371; 2,3-bisphosphoglycerate-independent phosphoglycerate mutase: 112192241; 2,3-bisphosphoglycerate-dependent phosphoglycerate mutase: 112183480.
Step 9: 2-Phospho-D-glycerate <=> Phosphoenolpyruvate. 2-Phospho-D-glycerate <=> Phosphoenolpyruvate + H2O (R00658, EC 4.2.1.11). Catalysed by enolase 1/2/3: 112168427, 112177086, 112192478, 112194724.
Step 10: Phosphoenolpyruvate => Pyruvate. ATP + Pyruvate <=> ADP + Phosphoenolpyruvate (R00200, EC 2.7.1.40). Catalysed by pyruvate kinase: 112164868, 112164951, 112174039, 112176514, 112182414, 112191786, 112193127, 112197359, 112197442.

C4-dicarboxylic acid cycle, NAD - malic enzyme type (module M00171, complete in this genome):
Step 1: Phosphoenolpyruvate => Oxaloacetate. Orthophosphate + Oxaloacetate <=> H2O + Phosphoenolpyruvate + CO2 (R00345, EC 4.1.1.31). Catalysed by phosphoenolpyruvate carboxylase: 112185773, 112185818, 112199861, 112201512.
Step 2: Oxaloacetate <=> L-Aspartate. L-Aspartate + 2-Oxoglutarate <=> Oxaloacetate + L-Glutamate (R00355, EC 2.6.1.1). Catalysed by aspartate aminotransferase, cytoplasmic: 112169273, 112169274; aspartate aminotransferase, mitochondrial: 112188006.
Step 3: L-Aspartate <=> Oxaloacetate. Reaction R00355 (112169273, 112169274, 112188006), as in step 2 of module M00171.
Step 4: Oxaloacetate <=> (S)-Malate. (S)-Malate + NAD+ <=> Oxaloacetate + NADH + H+ (R00342, EC 1.1.1.37). Catalysed by malate dehydrogenase: 112198066, 112201569; malate dehydrogenase: 112170475, 112177143, 112188803, 112202187.
Step 5: (S)-Malate <=> Pyruvate. (S)-Malate + NAD+ <=> Pyruvate + CO2 + NADH + H+ (R00214, EC 1.1.1.39). Catalysed by malate dehydrogenase (decarboxylating): 112181173, 112195955.
Step 6: Pyruvate <=> L-Alanine. L-Alanine + 2-Oxoglutarate <=> Pyruvate + L-Glutamate (R00258, EC 2.6.1.2). Catalysed by alanine transaminase: 112188260; glutamate--glyoxylate aminotransferase: 112197874.
Step 7: L-Alanine <=> Pyruvate. Reaction R00258 (112188260, 112197874), as in step 6 of module M00171.
Step 8: Pyruvate => Phosphoenolpyruvate. ATP + Pyruvate + Orthophosphate <=> AMP + Phosphoenolpyruvate + Diphosphate (R00206, EC 2.7.9.1). Catalysed by pyruvate, orthophosphate dikinase: 112200482.

Citrate cycle, first carbon oxidation, oxaloacetate => 2-oxoglutarate (module M00010, complete in this genome):
Step 1: Oxaloacetate + Acetyl-CoA <=> Citrate. Citrate + CoA <=> Acetyl-CoA + H2O + Oxaloacetate (R00351, EC 2.3.3.1). Catalysed by citrate synthase: 112173298, 112190044.
Step 2: Citrate => Isocitrate. Citrate <=> cis-Aconitate + H2O (R01325, EC 4.2.1.3). Catalysed by aconitate hydratase: 112186046, 112186109. Then: Isocitrate <=> cis-Aconitate + H2O (R01900, EC 4.2.1.3). Catalysed by aconitate hydratase: 112186046, 112186109. Alternatively: Citrate <=> Isocitrate (R01324, EC 4.2.1.3). Catalysed by aconitate hydratase: 112186046, 112186109.
Step 3: Isocitrate => 2-Oxoglutarate. Isocitrate + NADP+ <=> Oxalosuccinate + NADPH + H+ (R01899, EC 1.1.1.42). Catalysed by isocitrate dehydrogenase: 112167198, 112189778, 112190501, 112192647, 121052897. Then: Oxalosuccinate <=> 2-Oxoglutarate + CO2 (R00268, EC 1.1.1.42). Catalysed by isocitrate dehydrogenase: 112167198, 112189778, 112190501, 112192647, 121052897. Alternatively: Isocitrate + NADP+ <=> 2-Oxoglutarate + CO2 + NADPH + H+ (R00267, EC 1.1.1.42). Catalysed by isocitrate dehydrogenase: 112167198, 112189778, 112190501, 112192647, 121052897. Alternatively: Isocitrate + NAD+ <=> 2-Oxoglutarate + CO2 + NADH + H+ (R00709, EC 1.1.1.41). Catalysed by isocitrate dehydrogenase (NAD+): 112172665, 112188192, 112191818.

Glyoxylate cycle (module M00012, complete in this genome):
Step 1: Acetyl-CoA + Oxaloacetate <=> Citrate. Reaction R00351 (112173298, 112190044), as in step 1 of module M00010.
Step 2: Citrate => cis-Aconitate. Reaction R01325 (112186046, 112186109), as in step 2 of module M00010.
Step 3: cis-Aconitate => Isocitrate. Reaction R01900 (112186046, 112186109), as in step 2 of module M00010.
Step 4: Isocitrate => Glyoxylate. Isocitrate <=> Succinate + Glyoxylate (R00479, EC 4.1.3.1). Catalysed by isocitrate/methylisocitrate lyase: 112190332.
Step 5: Acetyl-CoA + Glyoxylate <=> (S)-Malate. (S)-Malate + CoA <=> Acetyl-CoA + H2O + Glyoxylate (R00472, EC 2.3.3.9). Catalysed by malate synthase: 112179612.
Step 6: (S)-Malate <=> Oxaloacetate. Reaction R00342 (112198066, 112201569, 112170475, 112177143, 112188803, 112202187), as in step 4 of module M00171.

C4-dicarboxylic acid cycle, NADP - malic enzyme type (module M00172, complete in this genome):
Step 1: Phosphoenolpyruvate => Oxaloacetate. Reaction R00345 (112185773, 112185818, 112199861, 112201512), as in step 1 of module M00171.
Step 2: Oxaloacetate <=> (S)-Malate. (S)-Malate + NADP+ <=> Oxaloacetate + NADPH + H+ (R00343, EC 1.1.1.82). Catalysed by malate dehydrogenase (NADP+): 112174171.
Step 3: (S)-Malate <=> Pyruvate + CO2. (S)-Malate + NADP+ <=> Pyruvate + CO2 + NADPH + H+ (R00216, EC 1.1.1.40). Catalysed by malate dehydrogenase (oxaloacetate-decarboxylating)(NADP+): 112172823, 112187595, 112189881.
Step 4: Pyruvate => Phosphoenolpyruvate. Reaction R00206 (112200482), as in step 8 of module M00171.

Glycine cleavage system (module M00621, complete in this genome):
Step 1: Glycine + Lipoylprotein <=> [Protein]-S8-aminomethyldihydrolipoyllysine + CO2 (R03425, EC 1.4.4.2). Catalysed by glycine cleavage system P protein (glycine dehydrogenase): 112169891.
Step 2: [Protein]-S8-aminomethyldihydrolipoyllysine + Tetrahydrofolate <=> Dihydrolipoylprotein + 5,10-Methylenetetrahydrofolate + Ammonia (R04125, EC 2.1.2.10). Catalysed by glycine cleavage system T protein (aminomethyltransferase): 112165771.
Step 3: Dihydrolipoylprotein => Lipoylprotein. Dihydrolipoylprotein + NAD+ <=> Lipoylprotein + NADH + H+ (R03815, EC 1.8.1.4). Catalysed by dihydrolipoyl dehydrogenase: 112197861, 112200427.
Step 4: From the substrate of step 2: Glycine + Tetrahydrofolate => Ammonia + 5,10-Methylenetetrahydrofolate. Reaction R01221 (112169891, 112197861, 112200427, 112165771, 112166318, 112179987), as in step 10 of module M00532.

Serine biosynthesis, glycerate-3P => serine (module M00020, complete in this genome):
Step 1: 3-Phospho-D-glycerate => 3-Phosphonooxypyruvate. 3-Phospho-D-glycerate + NAD+ <=> 3-Phosphonooxypyruvate + NADH + H+ (R01513, EC 1.1.1.95). Catalysed by D-3-phosphoglycerate dehydrogenase / 2-oxoglutarate reductase: 112170484, 112190974.
Step 2: 3-Phosphonooxypyruvate => O-Phospho-L-serine. O-Phospho-L-serine + 2-Oxoglutarate <=> 3-Phosphonooxypyruvate + L-Glutamate (R04173, EC 2.6.1.52). Catalysed by phosphoserine aminotransferase: 112187688, 112194689.
Step 3: O-Phospho-L-serine => L-Serine. O-Phospho-L-serine + H2O <=> L-Serine + Orthophosphate (R00582, EC 3.1.3.3). Catalysed by phosphoserine phosphatase: 112180981.

Cysteine biosynthesis, serine => cysteine (module M00021, complete in this genome):
Step 1: L-Serine => O-Acetyl-L-serine. L-Serine + Acetyl-CoA <=> O-Acetyl-L-serine + CoA (R00586, EC 2.3.1.30). Catalysed by serine O-acetyltransferase: 112164725, 112183660, 112186447, 112190198.
Step 2: O-Acetyl-L-serine + Hydrogen sulfide => L-Cysteine. O-Acetyl-L-serine + Hydrogen sulfide <=> L-Cysteine + Acetate (R00897, EC 2.5.1.47). Catalysed by cysteine synthase: 112166248, 112191488, 112191506, 112192408, 112192409, 112192410, 112192411, 112193353, 112193354, 112193355, 112194921, 112197872, 112200777; L-3-cyanoalanine synthase/ cysteine synthase: 112172959, 112181707.

Citrate cycle (TCA cycle, Krebs cycle) (module M00009, partly present):
Step 1: Acetyl-CoA + Oxaloacetate <=> Citrate. Reaction R00351 (112173298, 112190044), as in step 1 of module M00010.
Step 2: Citrate => Isocitrate. Reaction R01325 (112186046, 112186109), as in step 2 of module M00010. Then: Reaction R01900 (112186046, 112186109), as in step 2 of module M00010. Alternatively: Reaction R01324 (112186046, 112186109), as in step 2 of module M00010.
Step 3: Isocitrate => 2-Oxoglutarate. Reaction R01899 (112167198, 112189778, 112190501, 112192647, 121052897), as in step 3 of module M00010. Then: Reaction R00268 (112167198, 112189778, 112190501, 112192647, 121052897), as in step 3 of module M00010. Alternatively: Reaction R00267 (112167198, 112189778, 112190501, 112192647, 121052897), as in step 3 of module M00010. Alternatively: Reaction R00709 (112172665, 112188192, 112191818), as in step 3 of module M00010.
Step 4: 2-Oxoglutarate + Enzyme N6-(lipoyl)lysine => [Dihydrolipoyllysine-residue succinyltransferase] S-succinyldihydrolipoyllysine. 2-Oxoglutarate + Thiamin diphosphate <=> 3-Carboxy-1-hydroxypropyl-ThPP + CO2 (R00621, EC 1.2.4.2). Catalysed by 2-oxoglutarate dehydrogenase E1 component: 112182627, 112182630. Then: 3-Carboxy-1-hydroxypropyl-ThPP + Enzyme N6-(lipoyl)lysine <=> [Dihydrolipoyllysine-residue succinyltransferase] S-succinyldihydrolipoyllysine + Thiamin diphosphate (R03316, EC 1.2.4.2). Catalysed by 2-oxoglutarate dehydrogenase E1 component: 112182627, 112182630. Alternatively: 2-Oxoglutarate + Enzyme N6-(lipoyl)lysine <=> [Dihydrolipoyllysine-residue succinyltransferase] S-succinyldihydrolipoyllysine + CO2 (R01700, EC 1.2.4.2). Catalysed by 2-oxoglutarate dehydrogenase E1 component: 112182627, 112182630.
Step 5: [Dihydrolipoyllysine-residue succinyltransferase] S-succinyldihydrolipoyllysine => Succinyl-CoA + Enzyme N6-(dihydrolipoyl)lysine. Succinyl-CoA + Enzyme N6-(dihydrolipoyl)lysine <=> CoA + [Dihydrolipoyllysine-residue succinyltransferase] S-succinyldihydrolipoyllysine (R02570, EC 2.3.1.61). Catalysed by 2-oxoglutarate dehydrogenase E2 component (dihydrolipoamide succinyltransferase): 112166144, 112185831.
Step 6: Enzyme N6-(dihydrolipoyl)lysine => Enzyme N6-(lipoyl)lysine. Enzyme N6-(dihydrolipoyl)lysine + NAD+ <=> Enzyme N6-(lipoyl)lysine + NADH + H+ (R07618, EC 1.8.1.4). Catalysed by dihydrolipoyl dehydrogenase: 112197861, 112200427.
Step 7: Succinyl-CoA <=> Succinate. GTP + Succinate + CoA <=> GDP + Orthophosphate + Succinyl-CoA (R00432, EC 6.2.1.4). Catalysed by succinyl-CoA synthetase alpha subunit: 112179947; succinyl-CoA synthetase beta subunit: 112169100. Alternatively: ITP + Succinate + CoA <=> IDP + Orthophosphate + Succinyl-CoA (R00727, EC 6.2.1.4). Catalysed by succinyl-CoA synthetase alpha subunit: 112179947; succinyl-CoA synthetase beta subunit: 112169100.
Step 8: Succinate <=> Fumarate. Quinone + Succinate <=> Hydroquinone + Fumarate (R02164, EC 1.3.5.1). Catalysed by succinate dehydrogenase (ubiquinone) flavoprotein subunit: 112187731; succinate dehydrogenase (ubiquinone) iron-sulfur subunit: 112184021, 112186853.
Step 9: Fumarate <=> (S)-Malate. (S)-Malate <=> Fumarate + H2O (R01082, EC 4.2.1.2). Catalysed by fumarate hydratase, class II: 112173241, 112173242.
Step 10: (S)-Malate <=> Oxaloacetate. Reaction R00342 (112198066, 112201569, 112170475, 112177143, 112188803, 112202187), as in step 4 of module M00171.

Malonate semialdehyde pathway, propanoyl-CoA => acetyl-CoA (module M00013, partly present):
Step 1: Propanoyl-CoA => Propenoyl-CoA. Propanoyl-CoA + Oxygen <=> Propenoyl-CoA + Hydrogen peroxide (R12356, EC 1.3.3.6). Catalysed by acyl-CoA oxidase: 112178797, 112186191, 112187633, 112191485, 112192298, 112195067.
Step 2: Propenoyl-CoA => 3-Hydroxypropionyl-CoA. Reaction R03045. No gene is listed for this step.
Step 3: 3-Hydroxypropionyl-CoA => 3-Hydroxypropanoate. 3-Hydroxypropanoate + CoA <=> 3-Hydroxypropionyl-CoA + H2O (R03158, EC 3.1.2.4). Catalysed by 3-hydroxyisobutyryl-CoA hydrolase: 112163744, 112174355, 112174731, 112175684, 112181823, 112182142, 112182453, 112183027, 112187165, 112188929.
Step 4: 3-Hydroxypropanoate => 3-Oxopropanoate. 3-Hydroxypropanoate + NAD+ <=> 3-Oxopropanoate + NADH + H+ (R01608, EC 1.1.1.59). Catalysed by 3-hydroxyisobutyrate/3-hydroxypropionate dehydrogenase: 112166404.
Step 5: 3-Oxopropanoate => Acetyl-CoA. 3-Oxopropanoate + CoA + NAD+ <=> Acetyl-CoA + CO2 + NADH + H+ (R00705, EC 1.2.1.18, 1.2.1.27). Catalysed by malonate-semialdehyde dehydrogenase (acetylating) / methylmalonate-semialdehyde dehydrogenase: 112170514, 112172024, 112186885. Alternatively: 3-Oxopropanoate + CoA + NADP+ <=> Acetyl-CoA + CO2 + NADPH + H+ (R00706, EC 1.2.1.18). Catalysed by malonate-semialdehyde dehydrogenase (acetylating) / methylmalonate-semialdehyde dehydrogenase: 112170514, 112172024, 112186885.

Further reactions:
- Acetyl-CoA => Malonyl-CoA. ATP + Acetyl-CoA + HCO3- <=> ADP + Orthophosphate + Malonyl-CoA (R00742, EC 6.4.1.2). Catalysed by acetyl-CoA carboxylase, biotin carboxylase subunit: 112199879; acetyl-CoA carboxylase carboxyl transferase subunit alpha: 112181469, 112192353; acetyl-CoA carboxylase biotin carboxyl carrier protein: 112189992.
- Succinate semialdehyde <=> 4-Hydroxybutanoic acid. 4-Hydroxybutanoic acid + NADP+ <=> Succinate semialdehyde + H+ + NADPH (R09281, EC 1.1.1.-). Catalysed by glyoxylate/succinic semialdehyde reductase: 112188289, 112193088.
- Acetoacetyl-CoA <=> Acetyl-CoA. 2 Acetyl-CoA <=> CoA + Acetoacetyl-CoA (R00238, EC 2.3.1.9). Catalysed by acetyl-CoA C-acetyltransferase: 112164587, 112189280.
- Acetate => Acetyl-CoA. ATP + Acetate + CoA <=> AMP + Diphosphate + Acetyl-CoA (R00235, EC 6.2.1.1). Catalysed by acetyl-CoA synthetase: 112186315; acetate/butyrate---CoA ligase: 112197158.
- Formate + Tetrahydrofolate => 10-Formyltetrahydrofolate. Tetrahydrofolate + Formate + ATP <=> ADP + Orthophosphate + 10-Formyltetrahydrofolate (R00943, EC 6.3.4.3). Catalysed by formate--tetrahydrofolate ligase: 112165065.
- 10-Formyltetrahydrofolate => 5,10-Methenyltetrahydrofolate. 5,10-Methenyltetrahydrofolate + H2O <=> 10-Formyltetrahydrofolate + H+ (R01655, EC 3.5.4.9). Catalysed by methylenetetrahydrofolate dehydrogenase (NADP+) / methenyltetrahydrofolate cyclohydrolase: 112173023, 112181362, 112195214, 112195271.
- 5,10-Methenyltetrahydrofolate => 5,10-Methylenetetrahydrofolate. 5,10-Methylenetetrahydrofolate + NADP+ <=> 5,10-Methenyltetrahydrofolate + NADPH (R01220, EC 1.5.1.5). Catalysed by methylenetetrahydrofolate dehydrogenase (NADP+) / methenyltetrahydrofolate cyclohydrolase: 112173023, 112181362, 112195214, 112195271.
- 5,10-Methylenetetrahydrofolate => 5-Methyltetrahydrofolate. 5-Methyltetrahydrofolate + NAD+ <=> 5,10-Methylenetetrahydrofolate + NADH + H+ (R07168, EC 1.5.1.54). Catalysed by methylenetetrahydrofolate reductase (NADH): 112186091.
- Oxaloacetate => Phosphoenolpyruvate. ATP + Oxaloacetate <=> ADP + Phosphoenolpyruvate + CO2 (R00341, EC 4.1.1.49). Catalysed by phosphoenolpyruvate carboxykinase (ATP): 112164493, 112175314, 112188193.
- D-Ribose 5-phosphate <=> 5-Phospho-alpha-D-ribose 1-diphosphate. ATP + D-Ribose 5-phosphate <=> AMP + 5-Phospho-alpha-D-ribose 1-diphosphate (R01049, EC 2.7.6.1). Catalysed by ribose-phosphate pyrophosphokinase: 112174601, 112179402.
- 2-Oxoglutarate <=> L-Glutamate. L-Glutamate + NADP+ + H2O <=> 2-Oxoglutarate + Ammonia + NADPH + H+ (R00248, EC 1.4.1.3). Catalysed by glutamate dehydrogenase (NAD(P)+): 112179885, 112192490, 112193170.
- Pyruvate => Acetyl-CoA. Pyruvate + CoA + NAD+ <=> Acetyl-CoA + CO2 + NADH + H+ (R00209, EC 1.2.1.104). Catalysed by pyruvate dehydrogenase E1 component subunit alpha: 112182161, 112197594; pyruvate dehydrogenase E1 component subunit beta: 112166142, 112199883; dihydrolipoyl dehydrogenase: 112197861, 112200427; pyruvate dehydrogenase E2 component (dihydrolipoyllysine-residue acetyltransferase): 112174081, 112182239, 112186112, 112197645.
- Butanoyl-CoA => Crotonoyl-CoA. Butanoyl-CoA + FAD <=> FADH2 + Crotonoyl-CoA (R01175, EC 1.3.3.6). Catalysed by acyl-CoA oxidase: 112178797, 112186191, 112187633, 112191485, 112192298, 112195067.
- (S)-3-Hydroxybutanoyl-CoA <=> Acetoacetyl-CoA. (S)-3-Hydroxybutanoyl-CoA + NADP+ <=> Acetoacetyl-CoA + NADPH + H+ (R01976, EC 1.1.1.157). Catalysed by 3-hydroxybutyryl-CoA dehydrogenase: 112167648.
- D-Glyceraldehyde 3-phosphate => 3-Phospho-D-glycerate. D-Glyceraldehyde 3-phosphate + NADP+ + H2O <=> 3-Phospho-D-glycerate + NADPH + H+ (R01058, EC 1.2.1.9). Catalysed by glyceraldehyde-3-phosphate dehydrogenase (NADP+): 112188495.
- 2-Oxoglutarate => Succinyl-CoA. 2-Oxoglutarate + CoA + NAD+ <=> Succinyl-CoA + CO2 + NADH + H+ (R08549, EC 1.2.1.105). Catalysed by 2-oxoglutarate dehydrogenase E1 component: 112182627, 112182630; dihydrolipoyl dehydrogenase: 112197861, 112200427; 2-oxoglutarate dehydrogenase E2 component (dihydrolipoamide succinyltransferase): 112166144, 112185831.
- alpha-D-Glucose 6-phosphate <=> beta-D-Fructose 6-phosphate (R02740, EC 5.3.1.9). Catalysed by glucose-6-phosphate isomerase: 112173694, 112178365, 112178366, 112178743.
- L-Serine => Ammonia + Pyruvate. L-Serine <=> Pyruvate + Ammonia (R00220, EC 4.3.1.19). Catalysed by threonine dehydratase: 112192424, 112198768, 112201901.
- Formate => CO2. Formate + NAD+ <=> H+ + CO2 + NADH (R00519, EC 1.17.1.9). Catalysed by formate dehydrogenase: 112186654.
- D-Gluconic acid => 6-Phospho-D-gluconate. ATP + D-Gluconic acid <=> ADP + 6-Phospho-D-gluconate (R01737, EC 2.7.1.12). Catalysed by gluconokinase: 112185294.
- Formaldehyde => Formate. S-Formylglutathione + H2O <=> Formate + Glutathione (R00527, EC 3.1.2.12). Catalysed by S-formylglutathione hydrolase: 112191850.
- Formaldehyde => Formate. S-(Hydroxymethyl)glutathione + NAD+ <=> S-Formylglutathione + NADH + H+ (R06983, EC 1.1.1.284). Catalysed by S-(hydroxymethyl)glutathione dehydrogenase / alcohol dehydrogenase: 112172000, 112173136, 112173137, 112174496, 112181511, 112197255.
- Formamide => Formate + Ammonia. Formamide + H2O <=> Formate + Ammonia (R00524, EC 3.5.1.49). Catalysed by formamidase: 112186882.

Modules complete in this genome:
- Serine biosynthesis, glycerate-3P => serine (M00020)
- Cysteine biosynthesis, serine => cysteine (M00021)
- Citrate cycle, first carbon oxidation, oxaloacetate => 2-oxoglutarate (M00010)
- Glyoxylate cycle (M00012)
- Glycolysis, core module involving three-carbon compounds (M00002)
- Pentose phosphate pathway (Pentose phosphate cycle) (M00004)
- PRPP biosynthesis, ribose-5P => PRPP (M00005)
- Pentose phosphate pathway, oxidative phase, glucose-6P => ribulose-5P (M00006)
- Glycolysis (Embden-Meyerhof pathway), glucose => pyruvate (M00001)
- Pentose phosphate pathway, non-oxidative phase, fructose-6P => ribose-5P (M00007)
- C4-dicarboxylic acid cycle, phosphoenolpyruvate carboxykinase type (M00170)
- C4-dicarboxylic acid cycle, NAD - malic enzyme type (M00171)
- C4-dicarboxylic acid cycle, NADP - malic enzyme type (M00172)
- Glycine cleavage system (M00621)
- Photorespiration (M00532)
- CAM (Crassulacean acid metabolism), dark (M00168)
- Pyruvate oxidation, pyruvate => acetyl-CoA (M00307)
- Reductive pentose phosphate cycle (Calvin cycle) (M00165)
- CAM (Crassulacean acid metabolism), light (M00169)
